One subsystem of AGORA2 Cronobacter sakazakii 2151, a genome-scale metabolic model of Cronobacter sakazakii 2151, version 2.01: 11 reactions and 18 genes.

1. S-Alkyl-L-cysteine S-oxide alkyl-sulfenate-lyase
   S-Alkyl-L-cysteine S-oxide <-> 2-aminoacrylic acid + Alkyl sulfenate  (cytosol)
   Genes: WP_004386051.1 or UOI_RS0118670

2. thiol-containing-reductant:hydroperoxide oxidoreductase
   2 Aryl thiol + Hydroperoxide <-> Water + alcohol + Oxidized thiol-containing reductant (R-S-S-R)  (cytosol)
   Genes: bcp

3. 2-mercaptoethanesulfonate,acetoacetate:NADP+ oxidoreductase
   Acetoacetate + Coenzyme M + Nicotinamide adenine dinucleotide phosphate <-> Carbon dioxide + Nicotinamide adenine dinucleotide phosphate - reduced + 2-(2-Oxopropylthio)ethanesulfonate  (cytosol)
   Genes: WP_004386312.1

4. S-Methyl-3-phospho-1-thio-D-glycerate phosphohydrolase
   Water + S-Methyl-3-phospho-1-thio-D-glycerate <-> proton + S-Methyl-1-thio-D-glycerate + hydrogenphosphate  (cytosol)
   Genes: WP_004386578.1 or UOI_RS0100935

5. Sulfate adenyltransferase, EC 2.7.7.4
   ATP + GTP + Water + sulfate -> 5-adenylyl sulfate(2-) + GDP + hydrogenphosphate + Diphosphate  (cytosol)
   Genes: UOI_RS0117485 and (UOI_RS0117490 or cysD)

6. Taurine dioxygenase, EC 1.14.11.17
   2-Oxoglutarate + O2 + Taurine -> Aminoacetaldehyde + Carbon dioxide + proton + Sulfite + Succinate  (cytosol)
   Genes: UOI_RS0111760 or UOI_RS0106825

7. sulfite reductase (NADPH2), EC 1.8.1.2
   5 proton + 3 Nicotinamide adenine dinucleotide phosphate - reduced + Sulfite -> 3 Water + Hydrogen sulfide + 3 Nicotinamide adenine dinucleotide phosphate  (cytosol)
   Genes: 1159489.3.3518_14.peg or 1159489.3.3519_15.peg

8. Thiosulfate Sulfurtransferase, EC 2.8.1.1
   hydrogen cyanide + thiosulfate(2-) <-> proton + Sulfite + thiocyanate  (cytosol)
   Genes: UOI_RS0101120

9. FMN-dependent monooxygenase taurine
   Reduced FMN + O2 + Taurine -> Aminoacetaldehyde + FMN + Water + proton + Sulfite  (cytosol)
   Genes: WP_007782581.1 or UOI_RS0109295

10. AMP,sulfite:thioredoxin-disulfide oxidoreductase(adenosine-5-phosphosulfate-forming), EC 1.8.4.10
   Water + Phosphoadenosine phosphosulfate + Reduced thioredoxin -> AMP + 2 proton + hydrogenphosphate + Sulfite + Oxidized thioredoxin  (cytosol)
   Genes: UOI_RS0117505 and unknown gene

11. Thioredoxin reductase (EC 1.8.1.9)
   proton + Nicotinamide adenine dinucleotide phosphate - reduced + Oxidized thioredoxin <-> Nicotinamide adenine dinucleotide phosphate + Reduced thioredoxin  (cytosol)
   Genes: UOI_RS0109090

Genes: WP_004386051.1, UOI_RS0118670, bcp, WP_004386312.1, WP_004386578.1, UOI_RS0100935, UOI_RS0117505, UOI_RS0117485, UOI_RS0117490, cysD, 1159489.3.3518_14.peg, 1159489.3.3519_15.peg, UOI_RS0111760, UOI_RS0106825, WP_007782581.1, UOI_RS0109295, UOI_RS0101120, UOI_RS0109090

Subsystem: Sulfur metabolism